273121.8 (emmamglass/PATHGENN): Terpenoid backbone biosynthesis
Organism: Wolinella succinogenes DSM 1740
11 reactions and 12 genes.
The model file names no subsystems; reactions are grouped by the subsystem or pathway that their identifiers have in BiGG, VMH, KEGG or MetaCyc, so a group may be only a fragment of its pathway.
Gene identifiers with a prefix, such as wsu:WS0881, appear to be sequence matches in KEGG and can belong to other species.

1. Cdp-Me Kinase (rxn27525_c), EC 2.7.1.148
   4--cytidine5-diphospho-2-C-methyl-D-erythritol + ATP ⇌ ADP + 2-phospho-4--cytidine5-diphospho-2-C-methyl-D-erythritol + H+  (cytosol)
   Genes: wsu:WS0881

2. (E)-4-hydroxy-3-methylbut-2-en-1-yl-diphosphate:oxidized ferredoxin (rxn32619_c), EC 1.17.7.1
   2-C-methyl-D-erythritol2-4-cyclodiphosphate + 2 Reducedferredoxin + 2 H+ ⇌ 2 Oxidizedferredoxin + H2O + 1-Hydroxy-2-methyl-2-butenyl 4-diphosphate  (cytosol)
   Genes: wsu:WS1302

3. (E)-4-hydroxy-3-methylbut-2-en-1-yl diphosphate reductase (rxn26481_c), EC 1.17.1.2
   NADH + 1-Hydroxy-2-methyl-2-butenyl 4-diphosphate + H+ → H2O + NAD + DMAPP  (cytosol)
   Genes: wsu:WS1310 or thep:DYI95_005535

4. (2E,6E)-farnesyl diphosphate synthetase (rxn38135_c), EC 2.5.1.1
   Isopentenyldiphosphate + DMAPP → PPi + H+ + Geranyldiphosphate  (cytosol)
   Genes: wsu:WS1679

5. (2E,6E)-farnesyl diphosphate synthase (rxn38104_c), EC 2.5.1.10
   Geranyldiphosphate + Isopentenyldiphosphate → PPi + H+ + Farnesyldiphosphate  (cytosol)
   Genes: wsu:WS1679

6. (2E,6E)-Farnesyl-Diphosphate:Isopentenyl-Diphosphate Farnesyltranstransferase (Adding 5 Isopentenyl Units) (rxn09037_c), EC 2.5.1.90
   Farnesyldiphosphate + 5 Isopentenyldiphosphate → Farnesylfarnesylgeraniol + 5 PPi + 5 H+  (cytosol)
   Genes: wsu:WS1582

7. (E)-4-hydroxy-3-methylbut-2-en-1-yl diphosphate reductase (rxn19956_c), EC 1.17.1.2
   NADPH + H+ + 1-Hydroxy-2-methyl-2-butenyl 4-diphosphate → NADP + Isopentenyldiphosphate + H2O  (cytosol)
   Genes: wsu:WS1310 or thep:DYI95_005535

8. Di-Trans,Poly-Cis-Decaprenyl-Diphosphate:Isopentenyl-Diphosphate (rxn32376_c), EC 2.5.1.31
   trans,trans,cis-Geranylgeranyl diphosphate + 7 Isopentenyldiphosphate → 7 PPi + 7 H+ + Bactoprenyl diphosphate  (cytosol)
   Genes: wsu:WS2058

9. CAAX protease (rxn16686_c), EC 3.4.22.-, 3.4.24.84
   S-Farnesyl protein + H2O ⇌ Peptide + Protein C-terminal S-farnesyl-L-cysteine  (cytosol)
   Genes: pyn:PNA2_1717 or cgeo:CGEO_1271 or wsu:WS0223

10. 1-Deoxy-D-xylulose-5-phosphate isomeroreductase (rxn19646_c), EC 1.1.1.267
   2-C-methyl-D-erythritol4-phosphate + NADP ⇌ NADPH + H+ + 1-deoxy-D-xylulose5-phosphate  (cytosol)
   Genes: wsu:WS0812

11. 2-C-methyl-D-erythritol 2,4-cyclodiphosphate synthase (rxn28646_c), EC 4.6.1.12
   CMP + 2-C-methyl-D-erythritol2-4-cyclodiphosphate → 2-phospho-4--cytidine5-diphospho-2-C-methyl-D-erythritol  (cytosol)
   Genes: wsu:WS1940

Genes: wsu:WS0881, wsu:WS1310, thep:DYI95_005535, wsu:WS1302, pyn:PNA2_1717, cgeo:CGEO_1271, wsu:WS0223, wsu:WS1582, wsu:WS2058, wsu:WS0812, wsu:WS1679, wsu:WS1940